Riboflavin metabolism in Clostridium perfringens ATCC 13124
Subsystem of KBase model GCF_000013285.1, a genome-scale metabolic model of Clostridium perfringens ATCC 13124. It holds 9 reactions and 5 genes.
The model file names no subsystems; reactions are grouped by the subsystem or pathway that their identifiers have in BiGG, VMH, KEGG or MetaCyc, so a group may be only a fragment of its pathway.

- D-Ribulose5-phosphate => Formate + H+ + 3-4-dihydroxy-2-butanone4-phosphate in the cytosol. D-ribulose 5-phosphate formate-lyase (L-3,4-dihydroxybutan-2-one 4-phosphate-forming) (EC 4.1.99.12), encoded by CPF_RS02735.
- 4--1-D-Ribitylamino-5-aminouracil + 3-4-dihydroxy-2-butanone4-phosphate <=> 2 H2O + Phosphate + H+ + 6-7-Dimethyl-8--1-D-ribityllumazine in the cytosol. 5-amino-6-(D-ribitylamino)uracil butanedionetransferase (EC 2.5.1.78), encoded by CPF_RS02740.
- H+ + 2 6-7-Dimethyl-8--1-D-ribityllumazine => Riboflavin + 4--1-D-Ribitylamino-5-aminouracil in the cytosol. 6,7-Dimethyl-8-(1-D-ribityl)lumazine:6,7-dimethyl-8-(1-D-ribityl)lumazine 2,3-butanediyltransferase (EC 2.5.1.9), encoded by CPF_RS02730.
- ATP + Riboflavin <=> ADP + FMN + H+ in the cytosol. ATP:riboflavin 5'-phosphotransferase (EC 2.7.1.26), encoded by CPF_RS09405.
- ATP + FMN => PPi + FAD in the cytosol. ATP:FMN adenylyltransferase (EC 2.7.7.2), encoded by CPF_RS09405.
- 3 H2O + GTP => PPi + Formate + 3 H+ + 2,5-Diamino-6-(5'-phosphoribosylamino)-4-pyrimidineone in the cytosol. GTP 7,8-8,9-dihydrolase (diphosphate-forming) (EC 3.5.4.25), encoded by CPF_RS02735.
- H2O + H+ + 2,5-Diamino-6-(5'-phosphoribosylamino)-4-pyrimidineone => NH3 + 5-Amino-6--5-phosphoribosylaminouracil in the cytosol. 2,5-Diamino-6-hydroxy-4-(5-phosphoribosylamino)-pyrimidine 2-aminohydrolase (EC 3.5.4.26), encoded by CPF_RS02725.
- NADP + 5-Amino-6--5-phosphoribitylaminouracil <=> NADPH + H+ + 5-Amino-6--5-phosphoribosylaminouracil in the cytosol. 5-amino-6-(5-phosphoribitylamino)uracil:NADP+ 1'-oxidoreductase (EC 1.1.1.193), encoded by CPF_RS02725.
- H2O + 5-Amino-6--5-phosphoribitylaminouracil => Phosphate + 4--1-D-Ribitylamino-5-aminouracil in the cytosol. pyrimidine phosphatase (EC 3.1.3.-, 3.1.3.104), no gene assigned.